One subsystem of Pseudomonas_aeruginosa_RSW1_SEED_model (liaochen1988/Source_code_for_Pseudomonas_Metabolomics_Paper), a genome-scale metabolic model of Pseudomonas aeruginosa: 7 reactions and 9 genes.
The model file names no subsystems; reactions are grouped by the subsystem or pathway that their identifiers have in BiGG, VMH, KEGG or MetaCyc, so a group may be only a fragment of its pathway.

1. Palmitoyl-CoA:retinol O-acyltransferase, EC 2.3.1.76
   Palmitoyl-CoA + Retinol <-> CoA + Retinol palmitate  (cytosol_0)
   Genes: fig|287.6644.peg.4941

2. beta-Carotene:oxygen 15,15'-oxidoreductase (bond-cleaving), EC 1.13.11.63, 1.14.99.36
   O2 + beta-Carotene <-> 2 Retinal  (cytosol_0)
   Genes: fig|287.6644.peg.5028

3. Retinol:NAD+ oxidoreductase, EC 1.1.1.1, 1.1.1.105
   NAD + Retinol <-> NADH + H+ + Retinal  (cytosol_0)
   Genes: fig|287.6644.peg.6188 or fig|287.6644.peg.3629 or fig|287.6644.peg.4609 or fig|287.6644.peg.3279 or fig|287.6644.peg.3492 or fig|287.6644.peg.6468

4. retinal:NAD+ oxidoreductase, EC 1.2.1.36
   H2O + NAD + Retinal <-> NADH + 2 H+ + Tretin M  (cytosol_0)
   Genes: fig|287.6644.peg.959

5. Acyl-CoA:retinol O-acyltransferase, EC 2.3.1.76
   Retinol + Acyl-CoA <-> CoA + H+ + Retinyl ester  (cytosol_0)
   Genes: fig|287.6644.peg.4941

6. Palmitoyl-CoA:retinol O-acyltransferase, EC 2.3.1.76
   Palmitoyl-CoA + 11-cis-Retinol <-> CoA + 11-cis-Retinyl palmitate  (cytosol_0)
   Genes: fig|287.6644.peg.4941

7. retinal:NAD+ oxidoreductase, EC 1.2.1.36
   H2O + NAD + 9-cis-Retinal <-> NADH + 2 H+ + 9-cis-Retinoic acid  (cytosol_0)
   Genes: fig|287.6644.peg.959

Genes: fig|287.6644.peg.4941, fig|287.6644.peg.5028, fig|287.6644.peg.6188, fig|287.6644.peg.3629, fig|287.6644.peg.4609, fig|287.6644.peg.3279, fig|287.6644.peg.3492, fig|287.6644.peg.6468, fig|287.6644.peg.959

Subsystem: Retinol metabolism